Pentose phosphate pathway in Haemophilus influenzae Rd KW20
Subsystem of Haemophilus influenzae Rd KW20 (ModelSEED/ProjectNotebooks), a genome-scale metabolic model of Haemophilus influenzae Rd KW20. It holds 13 reactions and 12 genes.
The model file names no subsystems; reactions are grouped by the subsystem or pathway that their identifiers have in BiGG, VMH, KEGG or MetaCyc, so a group may be only a fragment of its pathway.

reaction | equation | compartment | EC | gene rule | PMID
rxn00784: 2-Deoxy-D-ribose-5-phosphate acetaldehyde-lyase | deoxyribose-5-phosphate <=> Glyceraldehyde3-phosphate + Acetaldehyde | cytosol | 4.1.2.4 | peg_1072 | -
rxn01200: Sedoheptulose-7-phosphate:D-glyceraldehyde-3-phosphate | Glyceraldehyde3-phosphate + Sedoheptulose7-phosphate <=> D-Xylulose5-phosphate + ribose-5-phosphate | cytosol | 2.2.1.1 | peg_985 | -
rxn00770: ATP:D-ribose-5-phosphate pyrophosphotransferase | ATP + ribose-5-phosphate <=> AMP + PRPP | cytosol | 2.7.6.1 | peg_1525 | -
rxn00772: ATP:D-ribose 5-phosphotransferase | D-Ribose + ATP <=> ribose-5-phosphate + ADP | cytosol | 2.7.1.15 | peg_476 | -
rxn00777: D-Ribose-5-phosphate ketol-isomerase | ribose-5-phosphate <=> D-Ribulose5-phosphate | cytosol | 5.3.1.6 | peg_438 | -
rxn01116: D-Ribulose-5-phosphate 3-epimerase | D-Ribulose5-phosphate <=> D-Xylulose5-phosphate | cytosol | 5.1.3.1 | peg_536 | -
rxn03884: 2-dehydro-3-deoxy-D-gluconate-6-phosphate | 2-Keto-3-deoxy-6-phosphogluconate <=> Glyceraldehyde3-phosphate + Pyruvate | cytosol | 4.1.2.-, 4.1.2.14 | peg_46 | -
rxn01333: Sedoheptulose-7-phosphate:D-glyceraldehyde-3-phosphate | Glyceraldehyde3-phosphate + Sedoheptulose7-phosphate <=> D-fructose-6-phosphate + D-Erythrose4-phosphate | cytosol | 2.2.1.2 | peg_1081 | -
rxn01987: Deoxyribokinase | deoxyribose-5-phosphate + ADP <=> ATP + Thyminose | cytosol | 2.7.1.15 | peg_476 | -
rxn01975: beta-D-Glucose-6-phosphate:NADP+ 1-oxoreductase | NADP + beta-D-Glucose 6-phosphate <=> NADPH + H+ + 6-phospho-D-glucono-1-5-lactone | cytosol | 1.1.1.49 | peg_528 | -
rxn01476: 6-Phospho-D-glucono-1,5-lactone lactonohydrolase | H2O + 6-phospho-D-glucono-1-5-lactone <=> 6-Phospho-D-gluconate + H+ | cytosol | 3.1.1.31 | peg_527 | -
rxn01115: 6-Phospho-D-gluconate:NADP+ 2-oxidoreductase (decarboxylating) | 6-Phospho-D-gluconate + NADP => NADPH + D-Ribulose5-phosphate + CO2 | cytosol | 1.1.1.351, 1.1.1.44 | peg_524 | -
rxn01123: ATP:2-dehydro-3-deoxy-D-gluconate 6-phosphotransferase | ATP + 2-keto-3-deoxygluconate <=> ADP + 2-Keto-3-deoxy-6-phosphogluconate | cytosol | 2.7.1.178, 2.7.1.45 | peg_48 | -

Genes: peg_1072, peg_1525, peg_476, peg_438, peg_527, peg_985, peg_46, peg_528, peg_48, peg_524, peg_536, peg_1081